Organism: Cronobacter sakazakii ATCC BAA-894
Category: Metabolite Pathway / Metabolic
Propagated by homology from SMP0000927

## Summary
The biosynthesis of purine nucleotides is a complex process that begins with a phosphoribosyl pyrophosphate. This compound interacts with water and L-glutamine through a amidophosphoribosyl transferase resulting in a pyrophosphate, L-glutamic acid and a 5-phosphoribosylamine. The latter compound proceeds to interact with a glycine through an ATP driven phosphoribosylamine-glycine ligase resulting in the addition of glycine to the compound. This reaction releases an ADP, a phosphate, a hydrogen ion and a N1-(5-phospho-β-D-ribosyl)glycinamide. The latter compound interacts with formic acid, through an ATP driven phosphoribosylglycinamide formyltransferase 2 resulting in a phosphate, an ADP, a hydrogen ion and a 5-phosphoribosyl-N-formylglycinamide. The latter compound interacts with L-glutamine, and water through an ATP-driven phosphoribosylformylglycinamide synthetase resulting in a release of a phosphate, an ADP, a hydrogen ion, a L-glutamic acid and a 2-(formamido)-N1-(5-phospho-D-ribosyl)acetamidine. The latter compound interacts with an ATP driven phosphoribosylformylglycinamide cyclo-ligase resulting in a release of ADP, a phosphate, a hydrogen ion and a 5-aminoimidazole ribonucleotide. The latter compound interacts with a hydrogen carbonate through an ATP driven N5-carboxyaminoimidazole ribonucleotide synthetase resulting in a release of a phosphate, an ADP, a hydrogen ion and a N5-carboxyaminoimidazole ribonucleotide.The latter compound then interacts with a N5-carboxyaminoimidazole ribonucleotide mutase resulting in a 5-amino-1-(5-phospho-D-ribosyl)imidazole-4-carboxylate. This compound interacts with an L-aspartic acid through an ATP driven phosphoribosylaminoimidazole-succinocarboxamide synthase resulting in a phosphate, an ADP, a hydrogen ion and a SAICAR. SAICAR interacts with an adenylosuccinate lyase resulting in a fumaric acid and an AICAR. AICAR interacts with a formyltetrahydrofolate through a AICAR transformylase / IMP cyclohydrolase resulting in a release of a tetrahydropterol mono-l-glutamate and a FAICAR. The latter compound, FAICAR, interacts in a reversible reaction through a AICAR transformylase / IMP cyclohydrolase resulting in a release of water and Inosinic acid. Inosinic acid can be metabolized to produce dGTP and dATP three different methods each. dGTP: Inosinic acid, water and NAD are processed by IMP dehydrogenase resulting in a release of NADH, a hydrogen ion and Xanthylic acid. Xanthylic acid interacts with L-glutamine, and water through an ATP driven GMP synthetase resulting in pyrophosphate, AMP, L-glutamic acid, a hydrogen ion and Guanosine monophosphate. The latter compound is the phosphorylated by reacting with an ATP driven guanylate kinase resulting in a release of ADP and a Gaunosine diphosphate. Guanosine diphosphate can be metabolized in three different ways: 1.-Guanosine diphosphate is phosphorylated by an ATP-driven nucleoside diphosphate kinase resulting in an ADP and a Guanosine triphosphate. This compound interacts with a reduced flavodoxin protein through a ribonucleoside-triphosphate reductase resulting in a oxidized flavodoxin a water moleculer and a dGTP 2.-Guanosine diphosphate interacts with a reduced NrdH glutaredoxin-like proteins through a ribonucleoside-diphosphate reductase 2 resulting in the release of an oxidized NrdH glutaredoxin-like protein, a water molecule and a dGDP. The dGDP is then phosphorylated by interacting with an ATP-driven nucleoside diphosphate kinase resulting in an ADP and dGTP. 3.-Guanosine diphosphate interacts with a reduced thioredoxin ribonucleoside diphosphate reductase 1 resulting in a release of a water molecule, an oxidized thioredoxin and a dGDP. The dGDP is then phosphorylated by interacting with an ATP-driven nucleoside diphosphate kinase resulting in an ADP and dGTP. dATP: Inosinic acid interacts with L-aspartic acid through an GTP driven adenylosuccinate synthase results in the release of GDP, a hydrogen ion, a phosphate and N(6)-(1,2-dicarboxyethyl)AMP. The latter compound is then cleaved by a adenylosuccinate lyase resulting in a fumaric acid and an Adenosine monophosphate. This compound is then phosphorylated by an adenylate kinase resulting in the release of ATP and an adenosine diphosphate. Adenosine diphosphate can be metabolized in three different ways: 1.-Adenosine diphosphate is involved in a reversible reaction by interacting with a hydrogen ion and a phosphate through a ATP synthase / thiamin triphosphate synthase resulting in a hydrogen ion, a water molecule and an Adenosine triphosphate. The adenosine triphosphate interacts with a reduced flavodoxin through a ribonucleoside-triphosphate reductase resulting in an oxidized flavodoxin, a water molecule and a dATP 2.- Adenosine diphosphate interacts with an reduced thioredoxin through a ribonucleoside diphosphate reductase 1 resulting in a release of a water molecule, a oxidized thioredoxin and a dADP. The dADP is then phosphorylated by a nucleoside diphosphate kinase resulting in the release of ADP and a dATP 3.- Adenosine diphosphate interacts with an reduced NrdH glutaredoxin-like protein through a ribonucleoside diphosphate reductase 2 resulting in a release of a water molecule, a oxidized glutaredoxin-like protein and a dADP. The dADP is then phosphorylated by a nucleoside diphosphate kinase resulting in the release of ADP and a dATP

Pathway: Purine Nucleotides De Novo Biosynthesis (SMP0440596)